AGORA 1.03 Eubacterium saphenum ATCC 49989: Propanoate metabolism
Organism: Eubacterium saphenum ATCC 49989
4 reactions and 6 genes.

reaction | equation | compartment | EC | gene rule | PMID
AACOAT: Acetoacetyl Coenzyme A:Acetate Coa-Transferase | acetoacetate + ATP + CoA -> Acetoacetyl-CoA + AMP + Diphosphate | cytosol | 6.2.1.16 | unknown gene and (g.2572.peg.126 or g.2572.peg.915 or g.2572.peg.483) | -
MMSAD5: 3-Oxopropanoate:NADP+ oxidoreductase (decarboxylating, CoA-acetylating) | CoA + 3-oxopropanoate + NADP+ <-> H+ + Malonyl-CoA + NADPH | cytosol | - | g.2572.peg.867 | -
PTA2: Phosphate acetyltransferase | phosphate + Propanoyl-CoA -> CoA + Propanoyl phosphate | cytosol | 2.3.1.222, 2.3.1.8 | g.2572.peg.819 | -
PPAKr: Propionate kinase | ADP + Propanoyl phosphate <-> ATP + propionate | cytosol | 2.7.2.15 | g.2572.peg.766 | -